Pathway: Folate biosynthesis - Chlamydia trachomatis E/SotonE4
KEGG pathway ctre00790
Organism: Chlamydia trachomatis E/SotonE4 (Prokaryotes > Bacteria > Chlamydiota > Chlamydia)
Derived from the reference map by orthology, which does not show that the pathway is active here.
Class: Metabolism > Metabolism of cofactors and vitamins

Tetrahydrofolate biosynthesis, mediated by ribA and trpF, GTP => THF (module M00840, complete in this genome):
1) GTP => 2,5-Diamino-6-(5-phospho-D-ribosylamino)pyrimidin-4(3H)-one. GTP + 4 H2O <=> Formate + 2,5-Diamino-6-(5-phospho-D-ribosylamino)pyrimidin-4(3H)-one + 2 Orthophosphate (R00425, EC 3.5.4.25). Catalysed by 3,4-dihydroxy 2-butanone 4-phosphate synthase / GTP cyclohydrolase II: SOTONE4_00775.
2) 2,5-Diamino-6-(5-phospho-D-ribosylamino)pyrimidin-4(3H)-one => Dihydroneopterin phosphate. 2,5-Diamino-6-(5-phospho-D-ribosylamino)pyrimidin-4(3H)-one <=> Dihydroneopterin phosphate + H2O (R11072, EC 4.2.1.160). Catalysed by 2,5-diamino-6-(5-phospho-D-ribosylamino)pyrimidin-4(3H)-one isomerase/dehydratase: SOTONE4_00341.
3) Dihydroneopterin phosphate => 7,8-Dihydroneopterin. Reaction R04621. No gene is listed for this step.
4) 7,8-Dihydroneopterin => 6-(Hydroxymethyl)-7,8-dihydropterin. 7,8-Dihydroneopterin <=> Glycolaldehyde + 6-(Hydroxymethyl)-7,8-dihydropterin (R03504, EC 4.1.2.25). Catalysed by 7,8-dihydroneopterin aldolase/epimerase/oxygenase: SOTONE4_00649.
5) 6-(Hydroxymethyl)-7,8-dihydropterin => 6-Hydroxymethyl-7,8-dihydropterin diphosphate. ATP + 6-(Hydroxymethyl)-7,8-dihydropterin <=> AMP + 6-Hydroxymethyl-7,8-dihydropterin diphosphate (R03503, EC 2.7.6.3). Catalysed by 2-amino-4-hydroxy-6-hydroxymethyldihydropteridine diphosphokinase / dihydropteroate synthase: SOTONE4_00648.
6) From the product of step 4: 6-(Hydroxymethyl)-7,8-dihydropterin => Dihydropteroate. 6-(Hydroxymethyl)-7,8-dihydropterin + 4-Aminobenzoate <=> Dihydropteroate + H2O (R03066, EC 2.5.1.15). Catalysed by 2-amino-4-hydroxy-6-hydroxymethyldihydropteridine diphosphokinase / dihydropteroate synthase: SOTONE4_00648.
7) From the product of step 5: 6-Hydroxymethyl-7,8-dihydropterin diphosphate => Dihydropteroate. 6-Hydroxymethyl-7,8-dihydropterin diphosphate + 4-Aminobenzoate <=> Diphosphate + Dihydropteroate (R03067, EC 2.5.1.15). Catalysed by 2-amino-4-hydroxy-6-hydroxymethyldihydropteridine diphosphokinase / dihydropteroate synthase: SOTONE4_00648.
8) Dihydropteroate => Dihydrofolate. ATP + Dihydropteroate + L-Glutamate <=> ADP + Orthophosphate + Dihydrofolate (R02237, EC 6.3.2.12, 6.3.2.17). Catalysed by dihydrofolate synthase / folylpolyglutamate synthase: SOTONE4_00646.
9) Dihydrofolate <=> Tetrahydrofolate. Tetrahydrofolate + NAD+ <=> Dihydrofolate + NADH + H+ (R00936, EC 1.5.1.3). Catalysed by dihydrofolate reductase: SOTONE4_00647. Alternatively: Tetrahydrofolate + NADP+ <=> Dihydrofolate + NADPH + H+ (R00939, EC 1.5.1.3). Catalysed by dihydrofolate reductase: SOTONE4_00647.

Further reactions:
  7,8-Dihydroneopterin => 7,8-Dihydroxanthopterin. 7,8-Dihydroneopterin + Oxygen <=> 7,8-Dihydroxanthopterin + Formate + Glycolaldehyde (R11037, EC 1.13.11.81). Catalysed by 7,8-dihydroneopterin aldolase/epimerase/oxygenase: SOTONE4_00649.
  7,8-Dihydroneopterin <=> 7,8-Dihydromonapterin (R11073, EC 5.1.99.8). Catalysed by 7,8-dihydroneopterin aldolase/epimerase/oxygenase: SOTONE4_00649.
  Dihydrofolate <=> Folate. Dihydrofolate + NAD+ <=> Folate + NADH + H+ (R02235, EC 1.5.1.3). Catalysed by dihydrofolate reductase: SOTONE4_00647.
  Folate => Tetrahydrofolate. Tetrahydrofolate + 2 NAD+ <=> Folate + 2 NADH + 2 H+ (R00937, EC 1.5.1.3). Catalysed by dihydrofolate reductase: SOTONE4_00647.
  Tetrahydrofolate <=> THF-L-glutamate. ATP + Tetrahydrofolate + L-Glutamate <=> ADP + Orthophosphate + THF-L-glutamate (R00942, EC 6.3.2.17). Catalysed by dihydrofolate synthase / folylpolyglutamate synthase: SOTONE4_00646.
  Folate => Tetrahydrofolate. Tetrahydrofolate + 2 NADP+ <=> Folate + 2 NADPH + 2 H+ (R00940, EC 1.5.1.3). Catalysed by dihydrofolate reductase: SOTONE4_00647.
  Dihydrofolate <=> Folate. Dihydrofolate + NADP+ <=> Folate + NADPH + H+ (R02236, EC 1.5.1.3). Catalysed by dihydrofolate reductase: SOTONE4_00647.
  7,8-Dihydrobiopterin => Tetrahydrobiopterin. Tetrahydrobiopterin + NADP+ <=> 7,8-Dihydrobiopterin + NADPH + H+ (R11765, EC 1.5.1.3). Catalysed by dihydrofolate reductase: SOTONE4_00647.
  THF-polyglutamate <=> THF-polyglutamate. ATP + THF-polyglutamate(n) + L-Glutamate <=> ADP + Orthophosphate + THF-polyglutamate(n+1) (R04241, EC 6.3.2.17). Catalysed by dihydrofolate synthase / folylpolyglutamate synthase: SOTONE4_00646.

Compounds on the reference map, across all species:
GTP; Tetrahydrofolate; 5-Phospho-alpha-D-ribose 1-diphosphate; 4-Hydroxybenzoate; Chorismate; Glycolaldehyde; Dihydrobiopterin; Tetrahydrobiopterin; Dihydrofolate; Folate; 4-Aminobenzoate; Sepiapterin; Dihydropteroate; 5,6,7,8-Tetrahydromethanopterin; 6-(Hydroxymethyl)-7,8-dihydropterin; 2,5-Diamino-6-(5-phospho-D-ribosylamino)pyrimidin-4(3H)-one; Pyrimidodiazepine; 7,8-Dihydrobiopterin; THF-polyglutamate; 6-Pyruvoyltetrahydropterin; 6-Lactoyl-5,6,7,8-tetrahydropterin; 6-Hydroxymethyl-7,8-dihydropterin diphosphate; 7,8-Dihydroneopterin; 7,8-Dihydroneopterin 3'-triphosphate; Formamidopyrimidine nucleoside triphosphate; 2,5-Diaminopyrimidine nucleoside triphosphate; Molybdopterin; Dihydroneopterin phosphate; Neopterin; 7,8-Dihydromethanopterin; 2,5-Diamino-6-(5'-triphosphoryl-3',4'-trihydroxy-2'-oxopentyl)-amino-4-oxopyrimidine; Biopterin; THF-L-glutamate; 4-Amino-4-deoxychorismate; 4a-Hydroxytetrahydrobiopterin; 7-Cyano-7-carbaguanine; 7-Aminomethyl-7-carbaguanine; Molybdoenzyme molybdenum cofactor; Precursor Z; Tetrahydrosarcinapterin; Adenylated molybdopterin; Guanylyl molybdenum cofactor; 6-Carboxy-5,6,7,8-tetrahydropterin; 7-Carboxy-7-carbaguanine; L-threo-Tetrahydrobiopterin; 4-(beta-D-Ribofuranosyl)aniline 5'-phosphate; N-[(7,8-Dihydropterin-6-yl)methyl]-4-(beta-D-ribofuranosyl)aniline 5'-phosphate; 7,8-Dihydroneopterin 2'-phosphate; 7,8-Dihydroneopterin 2',3'-cyclic phosphate; 5,6,7,8-Tetrahydromonapterin; 7,8-Dihydromonapterin; 7,8-Dihydroxanthopterin; 7,8-Dihydromonapterin 3'-triphosphate; 4-(beta-D-Ribofuranosyl)phenol 5'-phosphate; (8S)-3',8-Cyclo-7,8-dihydroguanosine 5'-triphosphate; Cytidylyl molybdenum cofactor; Thio-molybdenum cofactor; 6-(1'-Hydroxy-2'-oxopropyl)-tetrahydropterin

Modules complete in this genome:
  Tetrahydrofolate biosynthesis, mediated by ribA and trpF, GTP => THF (M00840)

Related pathways:
  Purine metabolism; Phenylalanine, tyrosine and tryptophan biosynthesis; One carbon pool by folate; Methane metabolism
